One subsystem of Path2Models BMID000000141998, a genome-scale metabolic model of Drosophila melanogaster: 6 reactions.
The model assigns no subsystems; reactions are grouped by the KEGG pathway of their KEGG reaction, so a group may be only a fragment of its pathway. Arrows are two-way because the pipeline did not curate directions.

1. Benzylsuccinate fumarate-lyase, EC 4.1.99.11
   toluene + fumarate(2-) <-> 2-benzylsuccinate(2-)  (intracellular)
   KEGG R05598

2. Benzaldehyde:NAD+ oxidoreductase, EC 1.17.1.4, 1.2.1.21, 1.2.1.24, 1.2.1.28, 1.2.1.29, 1.2.1.3, 1.2.1.36, 1.2.1.39, 1.2.1.5, 1.2.1.64, 1.5.1.12
   H2O + benzaldehyde + NAD(+) <-> 2 H(+) + NADH(2-) + benzoate  (intracellular)
   KEGG R01419, R01486

3. benzaldehyde:NADP+ oxidoreductase, EC 1.2.1.28, 1.2.1.5, 1.2.1.7
   H2O + benzaldehyde + NADP(+) <-> 2 H(+) + benzoate + NADPH  (intracellular)
   KEGG R01420

4. 4-hydroxybenzaldehyde:NAD+ oxidoreductase, EC 1.17.1.4, 1.2.1.28, 1.2.1.64, 1.2.1.67
   H2O + 4-hydroxybenzaldehyde + NAD(+) <-> 2 H(+) + NADH(2-) + 4-hydroxybenzoate  (intracellular)
   KEGG R01293

5. 4-Hydroxybenzaldehyde:NADP+ oxidoreductase, EC 1.2.1.-, 1.2.1.64, 1.2.1.7
   H2O + NADP(+) + 4-hydroxybenzaldehyde <-> 2 H(+) + 4-hydroxybenzoate + NADPH  (intracellular)
   KEGG R01294

6. R05599, EC 4.2.1.-
   H2O + (E)-2-benzylidenesuccinyl-CoA(5-) <-> 2-carboxymethyl-3-hydroxyphenylpropionyl-CoA  (intracellular)
   KEGG R05599

Subsystem: Toluene degradation